Fatty acid oxidation in Bacillus cereus 95
Subsystem of AGORA2 Bacillus cereus 95, a genome-scale metabolic model of Bacillus cereus 95, version 2.01. It holds 31 reactions and 33 genes.

reaction | equation | compartment | EC | gene rule | PMID
acetyl-CoA C-acyltransferase (butanoyl-CoA) (r) | Acetyl-CoA + Butanoyl-CoA <=> 3-Oxohexanoyl-CoA + CoA | cytosol | 2.3.1.16 | BCERE0016_RS26440 or (BCERE0016_RS20980 or BCERE0016_RS15115 or BCERE0016_RS17140 or WP_000659358.1 or BCERE0016_RS25035) or (WP_001206335.1 or WP_000552083.1 or WP_000047985.1 or BCERE0016_RS15115 or BCERE0016_RS20980 or BCERE0016_RS17140 or WP_001077980.1 or BCERE0016_RS25035) | -
acetyl-CoA C-acyltransferase (hexanoyl-CoA) (r) | Acetyl-CoA + Hexanoyl-CoA (n-C6:0CoA) <=> 3-Oxooctanoyl-CoA + CoA | cytosol | 2.3.1.16 | BCERE0016_RS26440 or (BCERE0016_RS20980 or BCERE0016_RS15115 or WP_000659358.1 or BCERE0016_RS25035 or BCERE0016_RS17140) | -
acetyl-CoA C-acyltransferase (octanoyl-CoA) (r) | Acetyl-CoA + Octanoyl-CoA (n-C8:0CoA) <=> 3-Oxodecanoyl-CoA + CoA | cytosol | 2.3.1.16 | BCERE0016_RS26440 or (BCERE0016_RS15115 or WP_000659358.1 or BCERE0016_RS25035 or BCERE0016_RS17140 or BCERE0016_RS20980) | -
acetyl-CoA C-acyltransferase (decanoyl-CoA) (r) | Acetyl-CoA + Decanoyl-CoA (n-C10:0CoA) <=> 3-Oxododecanoyl-CoA + CoA | cytosol | 2.3.1.16 | BCERE0016_RS26440 or (BCERE0016_RS20980 or BCERE0016_RS25035 or WP_000659358.1 or BCERE0016_RS17140 or BCERE0016_RS15115) | -
acetyl-CoA C-acyltransferase (dodecanoyl-CoA) (r) | Acetyl-CoA + Dodecanoyl-CoA (n-C12:0CoA) <=> 3-Oxotetradecanoyl-CoA + CoA | cytosol | 2.3.1.16 | BCERE0016_RS26440 or (BCERE0016_RS15115 or BCERE0016_RS17140 or WP_000659358.1 or BCERE0016_RS25035 or BCERE0016_RS20980) | -
acetyl-CoA C-acyltransferase (tetradecanoyl-CoA) (r) | Acetyl-CoA + Tetradecanoyl-CoA (n-C14:0CoA) <=> 3-oxopalmitoyl-CoA(4-) + CoA | cytosol | 2.3.1.16 | BCERE0016_RS26440 or (BCERE0016_RS15115 or WP_000659358.1 or BCERE0016_RS17140 or BCERE0016_RS25035 or BCERE0016_RS20980) | -
O-Acylcarnitine acylhydrolase | H2O + O-Acylcarnitine <=> R total + L-Carnitine + H+ | cytosol | - | BCERE0016_RS16870 | -
Acetyl Coenzyme A Carboxylase | Acetyl-CoA + ATP + Bicarbonate => ADP + H+ + Malonyl-CoA + phosphate | cytosol | 6.4.1.2 | WP_000486736.1 or BCERE0016_RS02915 | -
Malonyl Coenzyme A-Acp Transacylase | acyl carrier protein + Malonyl-CoA <=> CoA + Malonyl-[acyl-carrier protein] | cytosol | 2.3.1.85 | BCERE0016_RS18630 | -
Acylcoa Hydrolase, Cis, Cis-11, 14-Eicosadienoyl Coenzyme A | cis,cis-11,14-eicosadienoyl-CoA + H2O => CoA + Cis,Cis-11,14-Eicosadienoic Acid + H+ | cytosol | - | BCERE0016_RS28680 or WP_000053341.1 | -
(13Z,16Z)-Docosadi-13,16-enoyl-CoA hydrolase | (13Z,16Z)-Docosadi-13,16-enoyl-CoA + H2O <=> CoA + 13,16-Docosadienoic acid + 2 H+ | cytosol | - | BCERE0016_RS28680 or WP_000053341.1 | -
fatty-acyl-ACP hydrolase | H2O + Octanoyl-ACP (n-C8:0ACP) => acyl carrier protein + H+ + octanoate (n-C8:0) | cytosol | 3.1.2.21 | BCERE0016_RS28680 or WP_000053341.1 | -
Acetyl Coenzyme A Acp Transacylase | acyl carrier protein + Acetyl-CoA <=> Acetyl-ACP + CoA | cytosol | 2.3.1.38 | (BCERE0016_RS09505 or BCERE0016_RS05920) and BCERE0016_RS05925 | -
fatty-acyl-ACP hydrolase | Decanoyl-ACP (n-C10:0ACP) + H2O <=> acyl carrier protein + caprate + H+ | cytosol | - | BCERE0016_RS28680 or WP_000053341.1 | -
fatty-acid-CoA thioesterase (hexadecanoate) | H2O + Palmitoyl-CoA (n-C16:0CoA) => CoA + H+ + Hexadecanoate (n-C16:0) | cytosol | 3.1.2.2, 3.1.2.22 | BCERE0016_RS22500 or WP_000822747.1 or WP_000495810.1 or WP_000393465.1 | -
fatty-acid-CoA thioesterase (octadecanoate) | H2O + Stearoyl-CoA (n-C18:0CoA) => CoA + H+ + octadecanoate (n-C18:0) | cytosol | 3.1.2.2 | BCERE0016_RS22500 or WP_000822747.1 or WP_000393465.1 or WP_000495810.1 | -
fatty-acid-CoA thioesterase (octadecenoate) | H2O + Octadecenoyl-CoA (n-C18:1CoA) => CoA + H+ + octadecenoate (n-C18:1) | cytosol | - | BCERE0016_RS22500 or WP_000822747.1 or WP_000393465.1 or WP_000495810.1 | -
(3S)-3-Hydroxyacyl-CoA:NAD+ oxidoreductase | (S)-3-Hydroxyacyl-CoA + NAD+ <=> 3-Oxoacyl-CoA + H+ + NADH | cytosol | - | BCERE0016_RS15105 or WP_000486384.1 or BCERE0016_RS25030 | -
(3R)-3-Hydroxyacyl-CoA:NADP+ oxidoreductase | NADP+ + (R)-3-Hydroxyacyl-CoA <=> 3-Oxoacyl-CoA + H+ + NADPH | cytosol | - | WP_000250412.1 or BCERE0016_RS06700 | -
(S)-3-Hydroxybutanoyl-CoA:NADP+ oxidoreductase | 3-Hydroxybutanoyl-CoA + NADP+ <=> Acetoacetyl-CoA + 2 H+ + NADPH | cytosol | - | WP_000236684.1 or BCERE0016_RS26435 or WP_000538860.1 or BCERE0016_RS15105 | -
Palmitoyl Coenzyme A Hydrolase | H2O + alpha-Linolenoyl-CoA => CoA + H+ + alpha-linolenate | cytosol | 3.1.2.2 | WP_000495810.1 or WP_000393465.1 or WP_000822747.1 or BCERE0016_RS22500 | -
Palmitoyl Coenzyme A Hydrolase | H2O + timnodonyl coenzyme A => CoA + H+ + timnodonic acid C20:5, n-3 | cytosol | 3.1.2.2 | BCERE0016_RS22500 or WP_000495810.1 or WP_000393465.1 or WP_000822747.1 | -
Palmitoyl Coenzyme A Hydrolase | clupanodonyl CoA + H2O => clupanodonic acid + CoA + H+ | cytosol | 3.1.2.2 | BCERE0016_RS28680 or WP_000053341.1 | -
Palmitoyl Coenzyme A Hydrolase | cervonyl coenzyme A + H2O => CoA + cervonic acid, C22:6 n-3 + H+ | cytosol | 3.1.2.2 | WP_000495810.1 or WP_000393465.1 or WP_000822747.1 or BCERE0016_RS22500 | -
Palmitoyl Coenzyme A Hydrolase | 11Z,14Z,17Z-Eicosatrienoyl Coenzyme A + H2O => 11,14,17-Eicosatrienoic acid + CoA + H+ | cytosol | 3.1.2.2 | WP_000053341.1 or BCERE0016_RS28680 | -
Palmitoyl Coenzyme A Hydrolase | H2O + linoleic coenzyme A => CoA + H+ + linoleate | cytosol | 3.1.2.2 | BCERE0016_RS22500 or WP_000393465.1 or WP_000495810.1 or WP_000822747.1 | -
Palmitoyl Coenzyme A Hydrolase | H2O + gamma-linolenoyl-CoA(4-) => CoA + H+ + gamma-linolenate | cytosol | 3.1.2.2 | WP_000822747.1 or WP_000393465.1 or WP_000495810.1 or BCERE0016_RS22500 | -
Palmitoyl Coenzyme A Hydrolase | dihomo-gamma-linolenyl coenzyme A + H2O => CoA + dihomo-gamma-linolenic acid (n-6) + H+ | cytosol | 3.1.2.2 | WP_000822747.1 or WP_000393465.1 or WP_000495810.1 or BCERE0016_RS22500 | -
Palmitoyl Coenzyme A Hydrolase | arachidonoyl-CoA(4-) + H2O => arachidonate + CoA + H+ | cytosol | 3.1.2.2 | WP_000495810.1 or WP_000393465.1 or WP_000822747.1 or BCERE0016_RS22500 | -
Palmitoyl Coenzyme A Hydrolase | adrenyl coenzyme A + H2O => adrenic acid + CoA + H+ | cytosol | 3.1.2.2 | WP_000053341.1 or BCERE0016_RS28680 | -
Palmitoyl-CoA:retinol O-acyltransferase | O2 + Palmitoyl-CoA (n-C16:0CoA) + All-trans-Retinol => Retinyl Palmitate + CoA + H2O | cytosol | - | WP_000067215.1 or BCERE0016_RS26640 | -